Clostridioides difficile 630_GCF_000009205.2.seed (wupeng1998/PEAR): ubiquinol-8 biosynthesis (eukaryotic)
Organism: Clostridioides difficile 630
3 reactions.
The model file names no subsystems; reactions are grouped by the subsystem or pathway that their identifiers have in BiGG, VMH, KEGG or MetaCyc, so a group may be only a fragment of its pathway.

1. RXN-9277 (rxn25474_c0), EC 1.14.13.-
   NADPH + O2 + H+ + 3-Octaprenyl-4-hydroxybenzoate => 3,4-dihydroxy-5-all-trans-octaprenylbenzoate + H2O + NADP  (cytosol)

2. 3-octaprenyl-4,5-dihydroxybenzoate methyltransferase (rxn22114_c0), EC 2.1.1.114
   S-Adenosyl-L-methionine + 3,4-dihydroxy-5-all-trans-octaprenylbenzoate => S-Adenosyl-homocysteine + H+ + 3-(3,7,11,15,19,23-octamethyltetracosa-2,6,10,14,18,22-hexaenyl) -4-hydroxy-5-methoxy-benzoic acid  (cytosol)

3. RXN-9283 (rxn25479_c0), EC 4.1.1.-
   3-(3,7,11,15,19,23-octamethyltetracosa-2,6,10,14,18,22-hexaenyl) -4-hydroxy-5-methoxy-benzoic acid + H+ => CO2 + 2-Octaprenyl-6-methoxyphenol  (cytosol)